# O-Antigen nucleotide sugar biosynthesis - Lactobacillus helveticus KLDS1.8701
KEGG pathway lhd00541
Organism: Lactobacillus helveticus KLDS1.8701 (Prokaryotes > Bacteria > Bacilli > Lactobacillus)
Genes are placed on KEGG's reference pathway by orthology. The organism may not use every step.
Class: Metabolism > Glycan biosynthesis and metabolism

## Reactions
- UDP-N-acetyl-alpha-D-glucosamine <=> UDP-N-acetyl-D-mannosamine (R00420, EC 5.1.3.14). Catalysed by UDP-N-acetylglucosamine 2-epimerase (non-hydrolysing): HUO_08930, HUO_10075.
- D-Glucose 1-phosphate <=> UDP-glucose. UTP + D-Glucose 1-phosphate <=> Diphosphate + UDP-glucose (R00289, EC 2.7.7.9). Catalysed by UTP--glucose-1-phosphate uridylyltransferase: HUO_08905, HUO_10025.
- N-Acetyl-alpha-D-glucosamine 1-phosphate => UDP-N-acetyl-alpha-D-glucosamine. UTP + N-Acetyl-alpha-D-glucosamine 1-phosphate <=> Diphosphate + UDP-N-acetyl-alpha-D-glucosamine (R00416, EC 2.7.7.23). Catalysed by bifunctional UDP-N-acetylglucosamine pyrophosphorylase / glucosamine-1-phosphate N-acetyltransferase: HUO_02090.

## Other genes on the map
- HUO_04305: UDP-glucose 4-epimerase [K01784; EC 5.1.3.2]
- HUO_08255: mannose-6-phosphate isomerase [K01809; EC 5.3.1.8]
